One subsystem of Model Exported from COBRA Toolbox (hongzhonglu/yeast_GEM_multi_omics_analysis), a genome-scale metabolic model of Saccharomyces cerevisiae S288C: 18 reactions and 20 genes.

reaction | equation | compartment | EC | gene rule | PMID
acetyl-CoA synthetase | acetate + ATP + CoA => acetyl-CoA + AMP + diphosphate | cytoplasm | - | ACS1 or ACS2 | -
acetyl-CoA synthetase nuclear | acetate + ATP + CoA => acetyl-CoA + AMP + diphosphate | cytoplasm | - | ACS2 | -
homocitrate synthase | 2-oxoglutarate + acetyl-CoA + H2O => CoA + H+ + homocitrate | cytoplasm | - | LYS21 or LYS20 | -
aldehyde dehydrogenase (acetylaldehyde, NADP) | acetaldehyde + H2O + NADP(+) => acetate + 2 H+ + NADPH | cytoplasm | - | ALD5 or ALD4 | -
succinyl-CoA:acetate CoA transferase | acetate + succinyl-CoA <=> acetyl-CoA + succinate | cytoplasm | - | ACH1 | -
acetyl-CoA hydrolase | acetyl-CoA + H2O => acetate + CoA + H+ | cytoplasm | - | ACH1 | -
homocitrate synthase | 2-oxoglutarate + acetyl-CoA + H2O => CoA + H+ + homocitrate | cytoplasm | - | LYS21 or LYS20 | -
L-lactaldehyde:NADP+ 1-oxidoreductase | H+ + methylglyoxal + NADPH => (S)-lactaldehyde + NADP(+) | cytoplasm | - | GRE3 or GRE2 | -
lactaldehyde dehydrogenase | (S)-lactaldehyde + H2O + NAD => (S)-lactate + 2 H+ + NADH | cytoplasm | - | GRE2 | -
malic enzyme (NAD) | (S)-malate + NAD => CO2 + NADH + pyruvate | cytoplasm | - | MAE1 | -
(R)-2-hydroxyglutarate:pyruvate oxidoreductase | pyruvate + 2-hydroxyglutarate => (R)-lactate + 2-oxoglutarate | cytoplasm | - | DLD2 or DLD3 | -
(R)-lactate:ferricytochrome-c 2-oxidoreductase | (R)-lactate + 2 ferricytochrome c => 2 ferrocytochrome c + pyruvate | cytoplasm | - | (DLD2 and CYC7) or (DLD2 and CYC1) | -
malic enzyme (NADP) | (S)-malate + NADP(+) => CO2 + NADPH + pyruvate | cytoplasm | - | MAE1 | -
(R)-lactate:ferricytochrome-c 2-oxidoreductase | (R)-lactate + 2 ferricytochrome c => 2 ferrocytochrome c + pyruvate | cytoplasm | - | (DLD1 and CYC7) or (DLD1 and CYC1) or (CYC7 and DLD3) or (DLD3 and CYC1) | -
pyruvate carboxylase | ATP + bicarbonate + pyruvate => ADP + H+ + oxaloacetate + phosphate | cytoplasm | - | PYC2 or PYC1 | -
oxaloacetate carboxy-lyase (pyruvate-forming) | H+ + oxaloacetate => CO2 + pyruvate | cytoplasm | - | YER010C | -
hydroxyacylglutathione hydrolase | (R)-S-lactoylglutathione + H2O => (R)-lactate + glutathione + H+ | cytoplasm | - | GLO2 | -
lactoylglutathione lyase | glutathione + methylglyoxal => (R)-S-lactoylglutathione | cytoplasm | - | GLO1 | -

Genes: DLD1, CYC7, CYC1, DLD3, DLD2, ACH1, ACS1, ACS2, ALD5, ALD4, LYS21, LYS20, GLO2, GRE3, GRE2, GLO1, MAE1, PYC2, PYC1, YER010C

Subsystem: Pyruvate metabolism